# Integrated stress response (ISR) signaling pathway - Streptococcus pneumoniae CGSP14 (serotype 14)
KEGG pathway spw04156
Organism: Streptococcus pneumoniae CGSP14 (serotype 14) (Prokaryotes > Bacteria > Bacilli > Streptococcus)
The steps and any description are KEGG's general ones. This genome's genes are matched to them by orthology.
Class: Cellular Processes > Cell growth and death

Genes:
* SPCG_t16: tRNA-Met [K14230]
* SPCG_t18: tRNA-Met [K14230]
* SPCG_t19: tRNA-Met [K14230]
* SPCG_t49: tRNA-Met [K14230]
* dnaK (SPCG_0490): molecular chaperone DnaK [K04043]
* groEL (SPCG_1881): chaperonin GroEL [K04077; EC 5.6.1.7]
